One subsystem of 2014_05_09_dde_model (marichards/methanococcus), a genome-scale metabolic model of an organism or community that the file does not name: 5 reactions and 5 genes.
The model file names no subsystems; reactions are grouped by the subsystem or pathway that their identifiers have in BiGG, VMH, KEGG or MetaCyc, so a group may be only a fragment of its pathway.

reaction | equation | compartment | EC | gene rule | PMID
glutathione:NADP+ oxidoreductase | H + NADPH + Oxidized_glutathione -> NADP + 2 GSH | cytosol | 1.6.4.2, 1.8.1.7 | mmp1332 | -
glutathione hydralase (periplasmic) | H2O + GSH -> L-Glutamate + Cys-Gly | cytosol | 2.3.2.2, 3.4.19.13 | - | -
membrane alanyl aminopeptidase | H2O + Cys-Gly <-> Glycine + L-Cysteine | cytosol | 3.4.11.1, 3.4.11.2, 3.4.11.23 | mmp1204 or mmp1444 | -
gamma-L-Glutamyl-L-cysteine:glycine ligase (ADP-forming) | ATP + Glycine + gamma-Glutamylcysteine -> H + Phosphate + ADP + GSH | cytosol | 6.3.2.3 | mmp1600 | -
L-Glutamate:L-cysteine gamma-ligase (ADP-forming) | ATP + L-Glutamate + L-Cysteine -> H + Phosphate + ADP + gamma-Glutamylcysteine | cytosol | 6.3.2.2 | mmp0437 | -

Subsystem: Glutathione metabolism